Pyrimidine synthesis in Blautia wexlerae DSM 19850
Subsystem of AGORA 1.03 Blautia wexlerae DSM 19850, a genome-scale metabolic model of Blautia wexlerae DSM 19850. It holds 14 reactions and 20 genes.

1. Carbamoyl-Phosphate Synthase (Glutamine-Hydrolysing) (CBPS), EC 6.3.5.5
   2 ATP + L-glutamine + Water + Bicarbonate => 2 ADP + Carbamoyl phosphate + L-glutamate(1-) + 2 proton + hydrogenphosphate  (cytosol)
   Genes: g.207068.CDS.2337

2. aspartate carbamoyltransferase (ASPCT), EC 2.1.3.2
   L-aspartate(1-) + Carbamoyl phosphate => N-Carbamoyl-L-aspartate + proton + hydrogenphosphate  (cytosol)
   Genes: g.207068.CDS.546 or g.207068.CDS.818

3. Dihydroorotase (DHORTS), EC 3.5.2.3
   (S)-dihydroorotate + Water <=> N-Carbamoyl-L-aspartate + proton  (cytosol)
   Genes: g.207068.CDS.2331

4. CTP Synthase (Glutamine) (CTPS2), EC 6.3.4.2
   ATP + L-glutamine + Water + UTP => ADP + CTP + L-glutamate(1-) + 2 proton + hydrogenphosphate  (cytosol)
   Genes: g.207068.CDS.2337 or g.207068.CDS.1236

5. dihydoorotic acid dehydrogenase (quinone8) (DHORD2)
   (S)-dihydroorotate + Ubiquinone-8 => Orotate + Ubiquinol-8  (cytosol)
   Genes: g.207068.CDS.2693 and g.207068.CDS.2031

6. Orotidine-5-phosphate pyrophosphate phosphoribosyltransferase (OROTPT)
   Orotate + 5-Phospho-alpha-D-ribose 1-diphosphate => Orotidine 5-phosphate + Diphosphate  (cytosol)
   Genes: g.207068.CDS.2630 or (g.207068.CDS.2348 or g.207068.CDS.2258)

7. Orotidine-5-Phosphate Decarboxylase (OMPDC), EC 4.1.1.23
   proton + Orotidine 5-phosphate => carbon dioxide + UMP  (cytosol)
   Genes: g.207068.CDS.2898

8. dihydroorotic acid (menaquinone-8) (DHORD5)
   (S)-dihydroorotate + Menaquinone 8 => Menaquinol 8 + Orotate  (cytosol)
   Genes: g.207068.CDS.2693 and g.207068.CDS.2031

9. thymidine kinase GTPThymidine (TMDK2)
   GTP + Thymidine => dTMP + GDP + proton  (cytosol)

10. Uridine Kinase (ATP:Uridine) (URIK1), EC 2.7.1.213, 2.7.1.48
   ATP + Uridine => ADP + proton + UMP  (cytosol)
   Genes: g.207068.CDS.952 or g.207068.CDS.1915

11. uridine kinase (GTP:Uridine) (URIK2), EC 2.7.1.48
   GTP + Uridine => GDP + proton + UMP  (cytosol)
   Genes: g.207068.CDS.952 or g.207068.CDS.1915

12. Urik3 (URIK3), EC 2.7.1.48
   ITP(3-) + Uridine => proton + IDP(3-) + UMP  (cytosol)
   Genes: g.207068.CDS.952 or g.207068.CDS.1915

13. uridine kinase (dTTP:Uridine) (URIK9)
   dTTP + Uridine => dTDP + proton + UMP  (cytosol)

14. yUMP synthetase (YUMPS)
   alpha-D-Ribose 5-phosphate + uracil <=> Water + Pseudouridine 5-phosphate  (cytosol)
   Genes: (g.207068.CDS.422 and (g.207068.CDS.3510 or g.207068.CDS.1063)) or (unknown gene and g.207068.CDS.1604 and unknown gene and (g.207068.CDS.1241 or g.207068.CDS.269) and unknown gene and g.207068.CDS.514)